Tryptophan metabolism in Streptococcus sanguinis ATCC 29667
Subsystem of AGORA2 Streptococcus sanguinis ATCC 29667, a genome-scale metabolic model of Streptococcus sanguinis ATCC 29667, version 2.01. It holds 14 reactions and 19 genes.

1. 5-Hydroxy-L-Tryptophan Decarboxy-Lyase, EC 4.1.1.28
   5-hydroxy-L-tryptophan + H+ => CO2 + Serotonin  (cytosol)
   Genes: HMPREF8573_RS10140 or WP_002924017.1
   MetaNetX MNXR95078

2. 5-Hydroxykynurenamine Decarboxy-Lyase, EC 4.1.1.28
   5-hydroxykynurenine + H+ => 5-Hydroxykynurenamine + CO2  (cytosol)
   Genes: WP_002924017.1 or HMPREF8573_RS10140
   MetaNetX MNXR279

3. Acetyl Coenzyme A C-Acetyltransferase, EC 2.3.1.9
   2 Acetyl-CoA <=> Acetoacetyl-CoA + CoA  (cytosol)
   Rhea 21039; KEGG R00238; MetaNetX MNXR95194

4. anthranilate synthase, EC 4.1.3.27
   chorismate + L-glutamine => anthranilate + L-glutamate + H+ + Pyruvate  (cytosol)
   Genes: 997356.4.1188_2.peg or 997356.4.1189_1.peg
   MetaNetX MNXR32743

5. anthranilate phosphoribosyltransferase, EC 2.4.2.18
   anthranilate + 5-Phospho-alpha-D-ribose 1-diphosphate => Diphosphate + N-(5-Phospho-D-ribosyl)anthranilate  (cytosol)
   Genes: 997356.4.1187_5.peg
   MetaNetX MNXR68365

6. phosphoribosylanthranilate isomerase, EC 5.3.1.24
   N-(5-Phospho-D-ribosyl)anthranilate <=> 1-(2-Carboxyphenylamino)-1-deoxy-D-ribulose 5-phosphate  (cytosol)
   Genes: 997356.4.1185_6.peg or 997356.4.651_8.peg
   MetaNetX MNXR4422

7. indole-3-glycerol-phosphate synthase, EC 4.1.1.48
   1-(2-Carboxyphenylamino)-1-deoxy-D-ribulose 5-phosphate + H+ => C-(3-Indolyl)-glycerol 3-phosphate + CO2 + H2O  (cytosol)
   Genes: 997356.4.1186_9.peg
   MetaNetX MNXR3091

8. tryptophan synthase (indoleglycerol phosphate), EC 4.2.1.20
   C-(3-Indolyl)-glycerol 3-phosphate + L-serine => Glyceraldehyde 3-phosphate + H2O + L-tryptophan  (cytosol)
   Genes: 997356.4.1183_10.peg or 997356.4.1184_11.peg or 997356.4.1190_11.peg
   MetaNetX MNXR7565

9. (1S,2R)-1-C-(indol-3-yl)glycerol 3-phosphate, EC 4.2.1.20
   C-(3-Indolyl)-glycerol 3-phosphate <=> Glyceraldehyde 3-phosphate + Indole  (cytosol)
   Genes: (HMPREF8573_RS05715 and (HMPREF8573_RS05680 or HMPREF8573_RS05710)) or HMPREF8573_RS05090
   MetaNetX MNXR9546

10. tryptophan synthase (indole), EC 4.2.1.122, 4.2.1.20
   Indole + L-serine => H2O + L-tryptophan  (cytosol)
   Genes: ((HMPREF8573_RS05680 or HMPREF8573_RS05710) and HMPREF8573_RS05715) or HMPREF8573_RS05090

11. L-Tryptophan Decarboxy-Lyase, EC 4.1.1.28
   H+ + L-tryptophan => CO2 + Tryptamine  (cytosol)
   Genes: HMPREF8573_RS10140 or WP_002924017.1
   Rhea 30342; KEGG R00685; MetaNetX MNXR101250

12. anthranilate synthase 2, EC 4.1.3.27
   chorismate + Ammonium => anthranilate + H2O + H+ + Pyruvate  (cytosol)
   Genes: HMPREF8573_RS05685 and HMPREF8573_RS05690
   MetaNetX MNXR81688

13. 5-(2-Formylethyl)-4,6-dihydroxypicolinate: NADP+ Oxidoreductase
   5-(beta-Formylethyl)-4,6-dihydroxypicolinate + H2O + NADP+ <=> 5-(beta-Carboxyethyl)-4,6-dihydroxypicolinate + 2 H+ + NADPH  (cytosol)
   Genes: HMPREF8573_RS08335 or WP_002924649.1

14. 5-(2-Formylethyl)-4,6-dihydroxypicolinate: NAD+ Oxidoreductase
   5-(beta-Formylethyl)-4,6-dihydroxypicolinate + H2O + NAD+ <=> 5-(beta-Carboxyethyl)-4,6-dihydroxypicolinate + 2 H+ + NADH  (cytosol)
   Genes: WP_002924649.1 or HMPREF8573_RS08335

Genes: HMPREF8573_RS10140, WP_002924017.1, 997356.4.1187_5.peg, 997356.4.1188_2.peg, 997356.4.1189_1.peg, HMPREF8573_RS05685, HMPREF8573_RS05690, HMPREF8573_RS08335, WP_002924649.1, 997356.4.1186_9.peg, 997356.4.1185_6.peg, 997356.4.651_8.peg, 997356.4.1183_10.peg, 997356.4.1184_11.peg, 997356.4.1190_11.peg, HMPREF8573_RS05680, HMPREF8573_RS05710, HMPREF8573_RS05715, HMPREF8573_RS05090